Nucleotide metabolism - Janthinobacterium svalbardensis
KEGG pathway jsv01232
Organism: Janthinobacterium svalbardensis (Prokaryotes > Bacteria > Betaproteobacteria > Janthinobacterium)
The steps and any description are KEGG's general ones. This genome's genes are matched to them by orthology.
Class: Pathway map

## Deoxyribonucleotide biosynthesis, ADP/GDP/CDP/UDP => dATP/dGTP/dCTP/dUTP (module M00053, complete in this genome)
Step 1: ADP => dADP. dADP + Thioredoxin disulfide + H2O <=> Thioredoxin + ADP (R02017, EC 1.17.4.1). Catalysed by ribonucleoside-diphosphate reductase alpha chain: CNX70_25485; ribonucleoside-diphosphate reductase beta chain: CNX70_25480.
Step 2: dADP <=> dATP. ATP + dADP <=> ADP + dATP (R01137, EC 2.7.4.6). Catalysed by nucleoside-diphosphate kinase: CNX70_21450.
Step 3: New starting compound: GDP => dGDP. dGDP + Thioredoxin disulfide + H2O <=> GDP + Thioredoxin (R02019, EC 1.17.4.1). Catalysed by ribonucleoside-diphosphate reductase alpha chain: CNX70_25485; ribonucleoside-diphosphate reductase beta chain: CNX70_25480.
Step 4: dGDP <=> dGTP. ATP + dGDP <=> ADP + dGTP (R01857, EC 2.7.4.6). Catalysed by nucleoside-diphosphate kinase: CNX70_21450.
Step 5: New starting compound: CDP => dCDP. dCDP + Thioredoxin disulfide + H2O <=> Thioredoxin + CDP (R02024, EC 1.17.4.1). Catalysed by ribonucleoside-diphosphate reductase alpha chain: CNX70_25485; ribonucleoside-diphosphate reductase beta chain: CNX70_25480.
Step 6: dCDP <=> dCTP. ATP + dCDP <=> ADP + dCTP (R02326, EC 2.7.4.6). Catalysed by nucleoside-diphosphate kinase: CNX70_21450.
Step 7: New starting compound: UDP <=> dUDP. dUDP + Thioredoxin disulfide + H2O <=> Thioredoxin + UDP (R02018, EC 1.17.4.1). Catalysed by ribonucleoside-diphosphate reductase alpha chain: CNX70_25485; ribonucleoside-diphosphate reductase beta chain: CNX70_25480.
Step 8: dUDP <=> dUTP. ATP + dUDP <=> ADP + dUTP (R02331, EC 2.7.4.6). Catalysed by nucleoside-diphosphate kinase: CNX70_21450.

## Pyrimidine deoxyribonucleotide biosynthesis, UDP => dTTP (module M00938, complete in this genome)
Step 1: UDP <=> dUDP. Reaction R02018 (CNX70_25485, CNX70_25480), as in step 7 of module M00053.
Step 2: dUDP <=> dUTP. Reaction R02331 (CNX70_21450), as in step 8 of module M00053.
Step 3: dUTP => dUMP. dUTP + H2O <=> dUMP + Diphosphate (R02100, EC 3.6.1.23). Catalysed by dUTP diphosphatase: CNX70_23645.
Step 4: dUMP => dTMP. dUMP + 5,10-Methylenetetrahydrofolate <=> Dihydrofolate + dTMP (R02101, EC 2.1.1.45). Catalysed by thymidylate synthase: CNX70_17555.
Step 5: dTMP => dTDP. ATP + dTMP <=> ADP + dTDP (R02094, EC 2.7.4.9). Catalysed by dTMP kinase: CNX70_16145.
Step 6: dTDP <=> dTTP. ATP + dTDP <=> ADP + dTTP (R02093, EC 2.7.4.6). Catalysed by nucleoside-diphosphate kinase: CNX70_21450.

## Guanine ribonucleotide biosynthesis, IMP => GDP,GTP (module M00050, complete in this genome)
Step 1: IMP => Xanthosine 5'-phosphate. IMP + NAD+ + H2O <=> Xanthosine 5'-phosphate + NADH + H+ (R01130, EC 1.1.1.205). Catalysed by IMP dehydrogenase: CNX70_13675.
Step 2: Xanthosine 5'-phosphate => GMP. ATP + Xanthosine 5'-phosphate + Ammonia <=> AMP + Diphosphate + GMP (R01230, EC 6.3.5.2). Catalysed by GMP synthase (glutamine-hydrolysing): CNX70_13680. Alternatively: ATP + Xanthosine 5'-phosphate + L-Glutamine + H2O <=> AMP + Diphosphate + GMP + L-Glutamate (R01231, EC 6.3.5.2). Catalysed by GMP synthase (glutamine-hydrolysing): CNX70_13680.
Step 3: GMP <=> GDP. ATP + GMP <=> ADP + GDP (R00332, EC 2.7.4.8). Catalysed by guanylate kinase: CNX70_23175.
Step 4: GDP <=> GTP. ATP + GDP <=> ADP + GTP (R00330, EC 2.7.4.6). Catalysed by nucleoside-diphosphate kinase: CNX70_21450.

## Pyrimidine ribonucleotide biosynthesis, UMP => UDP/UTP,CDP/CTP (module M00052, complete in this genome)
Step 1: UMP <=> UDP. ATP + UMP <=> ADP + UDP (R00158, EC 2.7.4.22). Catalysed by uridylate kinase: CNX70_13555.
Step 2: UDP <=> UTP. ATP + UDP <=> ADP + UTP (R00156, EC 2.7.4.6). Catalysed by nucleoside-diphosphate kinase: CNX70_21450.
Step 3: UTP => CTP. ATP + UTP + Ammonia <=> ADP + Orthophosphate + CTP (R00571, EC 6.3.4.2). Catalysed by CTP synthase: pyrG (CNX70_22780). Alternatively: ATP + UTP + L-Glutamine + H2O <=> ADP + Orthophosphate + CTP + L-Glutamate (R00573, EC 6.3.4.2). Catalysed by CTP synthase: pyrG.
Step 4: CTP <=> CDP. ATP + CDP <=> ADP + CTP (R00570, EC 2.7.4.6). Catalysed by nucleoside-diphosphate kinase: CNX70_21450.

## Adenine ribonucleotide degradation, AMP => Urate (module M00958, complete in this genome)
Step 1: AMP => IMP. Reaction R00181. No gene is listed for this step.
Step 2: IMP => Inosine. IMP + H2O <=> Inosine + Orthophosphate (R01126, EC 3.1.3.5). Catalysed by 5'-nucleotidase: CNX70_05970, CNX70_18020; 5'/3'-nucleotidase: CNX70_21500.
Step 3: From the substrate of step 1: AMP => Adenosine. AMP + H2O <=> Adenosine + Orthophosphate (R00183, EC 3.1.3.5). Catalysed by 5'-nucleotidase: CNX70_05970, CNX70_18020; 5'/3'-nucleotidase: CNX70_21500.
Step 4: Adenosine => Inosine. Adenosine + H2O <=> Inosine + Ammonia (R01560, EC 3.5.4.4). Catalysed by adenosine deaminase: CNX70_05960; purine-nucleoside/S-methyl-5'-thioadenosine phosphorylase / adenosine deaminase: CNX70_18095.
Step 5: Inosine <=> Hypoxanthine. Inosine + Orthophosphate <=> Hypoxanthine + alpha-D-Ribose 1-phosphate (R01863, EC 2.4.2.1). Catalysed by purine-nucleoside phosphorylase: CNX70_06035; purine-nucleoside/S-methyl-5'-thioadenosine phosphorylase / adenosine deaminase: CNX70_18095; purine/pyrimidine-nucleoside phosphorylase: CNX70_08950.
Step 6: Hypoxanthine => Xanthine. Hypoxanthine + NAD+ + H2O <=> Xanthine + NADH + H+ (R01768, EC 1.17.1.4). Catalysed by xanthine dehydrogenase YagR molybdenum-binding subunit: CNX70_14160; xanthine dehydrogenase YagS FAD-binding subunit: CNX70_14155; xanthine dehydrogenase small subunit: xdhA (CNX70_05940); xanthine dehydrogenase large subunit: xdhB (CNX70_05945); xanthine dehydrogenase YagT iron-sulfur-binding subunit: CNX70_14150.
Step 7: Xanthine => Urate. Xanthine + NAD+ + H2O <=> Urate + NADH + H+ (R02103, EC 1.17.1.4). Catalysed by xanthine dehydrogenase YagR molybdenum-binding subunit: CNX70_14160; xanthine dehydrogenase YagS FAD-binding subunit: CNX70_14155; xanthine dehydrogenase small subunit: xdhA; xanthine dehydrogenase large subunit: xdhB; xanthine dehydrogenase YagT iron-sulfur-binding subunit: CNX70_14150.

## Adenine ribonucleotide biosynthesis, IMP => ADP,ATP (module M00049, complete in this genome)
Step 1: IMP => N6-(1,2-Dicarboxyethyl)-AMP. GTP + IMP + L-Aspartate <=> GDP + Orthophosphate + N6-(1,2-Dicarboxyethyl)-AMP (R01135, EC 6.3.4.4). Catalysed by adenylosuccinate synthase: CNX70_21380.
Step 2: N6-(1,2-Dicarboxyethyl)-AMP => AMP. N6-(1,2-Dicarboxyethyl)-AMP <=> Fumarate + AMP (R01083, EC 4.3.2.2). Catalysed by adenylosuccinate lyase: CNX70_27380.
Step 3: AMP <=> ADP. ATP + AMP <=> 2 ADP (R00127, EC 2.7.4.3). Catalysed by adenylate kinase: CNX70_08445.
Step 4: ADP <=> ATP. ATP + NDP <=> ADP + Nucleoside triphosphate (R00331, EC 2.7.4.6). Catalysed by nucleoside-diphosphate kinase: CNX70_21450.

## Guanine ribonucleotide degradation, GMP => Urate (module M00959, complete in this genome)
Step 1: GMP => Guanosine. GMP + H2O <=> Guanosine + Orthophosphate (R01227, EC 3.1.3.5). Catalysed by 5'-nucleotidase: CNX70_05970, CNX70_18020; 5'/3'-nucleotidase: CNX70_21500.
Step 2: Guanosine <=> Guanine. Guanosine + Orthophosphate <=> Guanine + alpha-D-Ribose 1-phosphate (R02147, EC 2.4.2.1). Catalysed by purine-nucleoside phosphorylase: CNX70_06035; purine-nucleoside/S-methyl-5'-thioadenosine phosphorylase / adenosine deaminase: CNX70_18095; purine/pyrimidine-nucleoside phosphorylase: CNX70_08950.
Step 3: Guanine => Xanthine. Guanine + H2O <=> Xanthine + Ammonia (R01676, EC 3.5.4.3). Catalysed by guanine deaminase: guaD (CNX70_05955).
Step 4: Xanthine => Urate. Reaction R02103 (CNX70_14160, CNX70_14155, xdhA, xdhB, CNX70_14150), as in step 7 of module M00958.

## Further reactions
  AMP => Adenine. AMP + H2O <=> Adenine + D-Ribose 5-phosphate (R00182, EC 3.2.2.4). Catalysed by AMP nucleosidase: CNX70_22585; pyrimidine/purine-5'-nucleotide nucleosidase: CNX70_17935.
  Adenine => Hypoxanthine. Adenine + H2O <=> Hypoxanthine + Ammonia (R01244, EC 3.5.4.2). Catalysed by adenine deaminase: CNX70_23580.
  Hypoxanthine => IMP. IMP + Diphosphate <=> Hypoxanthine + 5-Phospho-alpha-D-ribose 1-diphosphate (R01132, EC 2.4.2.8). Catalysed by hypoxanthine phosphoribosyltransferase: CNX70_01920.
  dGTP => Deoxyguanosine. dGTP + H2O <=> Deoxyguanosine + Triphosphate (R01856, EC 3.1.5.1). Catalysed by dGTPase: CNX70_03490.
  dGMP => Deoxyguanosine. dGMP + H2O <=> Deoxyguanosine + Orthophosphate (R01968, EC 3.1.3.5, 3.1.3.89). Catalysed by 5'-nucleotidase: CNX70_05970, CNX70_18020; 5'/3'-nucleotidase: CNX70_21500; 5'-nucleotidase: CNX70_19690.
  Deoxyguanosine <=> Guanine. Deoxyguanosine + Orthophosphate <=> Guanine + 2-Deoxy-D-ribose 1-phosphate (R01969, EC 2.4.2.1). Catalysed by purine-nucleoside phosphorylase: CNX70_06035.
  Guanine => GMP. GMP + Diphosphate <=> Guanine + 5-Phospho-alpha-D-ribose 1-diphosphate (R01229, EC 2.4.2.8). Catalysed by hypoxanthine phosphoribosyltransferase: CNX70_01920.
  dGMP <=> dGDP. ATP + dGMP <=> ADP + dGDP (R02090, EC 2.7.4.8). Catalysed by guanylate kinase: CNX70_23175.
  CMP => Cytosine. CMP + H2O <=> Cytosine + D-Ribose 5-phosphate (R00510, EC 3.2.2.10). Catalysed by pyrimidine/purine-5'-nucleotide nucleosidase: CNX70_17935.
  Cytosine => Uracil. Cytosine + H2O <=> Uracil + Ammonia (R00974, EC 3.5.4.1). Catalysed by cytosine/creatinine deaminase: CNX70_24240.
  Uracil => UMP. UMP + Diphosphate <=> Uracil + 5-Phospho-alpha-D-ribose 1-diphosphate (R00966, EC 2.4.2.9). Catalysed by uracil phosphoribosyltransferase: CNX70_17435; pyrimidine operon attenuation protein / uracil phosphoribosyltransferase: CNX70_25320.
  UMP => Uridine. UMP + H2O <=> Uridine + Orthophosphate (R00963, EC 3.1.3.5). Catalysed by 5'-nucleotidase: CNX70_05970, CNX70_18020; 5'/3'-nucleotidase: CNX70_21500.
  Uridine => UMP. ATP + Uridine <=> ADP + UMP (R00964, EC 2.7.1.48). Catalysed by uridine kinase: CNX70_11525.
  UMP => Uracil. UMP + H2O <=> Uracil + D-Ribose 5-phosphate (R12955, EC 3.2.2.10). Catalysed by pyrimidine/purine-5'-nucleotide nucleosidase: CNX70_17935.
  Uridine => UMP. GTP + Uridine <=> GDP + UMP (R00968, EC 2.7.1.48). Catalysed by uridine kinase: CNX70_11525.
  Uridine <=> Uracil. Uridine + Orthophosphate <=> Uracil + alpha-D-Ribose 1-phosphate (R01876, EC 2.4.2.2). Catalysed by purine/pyrimidine-nucleoside phosphorylase: CNX70_08950.
  CMP => Cytidine. CMP + H2O <=> Cytidine + Orthophosphate (R00511, EC 3.1.3.5). Catalysed by 5'-nucleotidase: CNX70_05970, CNX70_18020; 5'/3'-nucleotidase: CNX70_21500.
  Cytidine => CMP. ATP + Cytidine <=> ADP + CMP (R00513, EC 2.7.1.48). Catalysed by uridine kinase: CNX70_11525.
  CMP <=> CDP. ATP + CMP <=> ADP + CDP (R00512, EC 2.7.4.25). Catalysed by CMP/dCMP kinase: CNX70_08175.
  Cytidine => CMP. GTP + Cytidine <=> GDP + CMP (R00517, EC 2.7.1.48). Catalysed by uridine kinase: CNX70_11525.
  Cytidine => Uridine. Cytidine + H2O <=> Uridine + Ammonia (R01878, EC 3.5.4.5). Catalysed by cytidine deaminase: CNX70_06060.
  Cytidine <=> Cytosine. Cytidine + Orthophosphate <=> Cytosine + alpha-D-Ribose 1-phosphate (R02296, EC 2.4.2.2). Catalysed by purine/pyrimidine-nucleoside phosphorylase: CNX70_08950.
  dUMP => dUDP. ATP + dUMP <=> ADP + dUDP (R02098, EC 2.7.4.9). Catalysed by dTMP kinase: CNX70_16145.
  dUMP => Deoxyuridine. dUMP + H2O <=> Deoxyuridine + Orthophosphate (R02102, EC 3.1.3.5, 3.1.3.89). Catalysed by 5'-nucleotidase: CNX70_05970, CNX70_18020; 5'/3'-nucleotidase: CNX70_21500; 5'-nucleotidase: CNX70_19690.
  Deoxyuridine => dUMP. ATP + Deoxyuridine <=> ADP + dUMP (R02099, EC 2.7.1.21). Catalysed by thymidine kinase: CNX70_18365, CNX70_18720.
  dCMP => Deoxycytidine. dCMP + H2O <=> Deoxycytidine + Orthophosphate (R01664, EC 3.1.3.5, 3.1.3.89). Catalysed by 5'-nucleotidase: CNX70_05970, CNX70_18020; 5'/3'-nucleotidase: CNX70_21500; 5'-nucleotidase: CNX70_19690.
  dCMP <=> dCDP. ATP + dCMP <=> ADP + dCDP (R01665, EC 2.7.4.25). Catalysed by CMP/dCMP kinase: CNX70_08175.
  Deoxycytidine => Deoxyuridine. Deoxycytidine + H2O <=> Deoxyuridine + Ammonia (R02485, EC 3.5.4.5). Catalysed by cytidine deaminase: CNX70_06060.
  dCTP => dUTP. dCTP + H2O <=> dUTP + Ammonia (R02325, EC 3.5.4.13). Catalysed by dCTP deaminase: CNX70_17680.
  dTMP => Thymidine. dTMP + H2O <=> Thymidine + Orthophosphate (R01569, EC 3.1.3.5, 3.1.3.89). Catalysed by 5'-nucleotidase: CNX70_05970, CNX70_18020; 5'/3'-nucleotidase: CNX70_21500; 5'-nucleotidase: CNX70_19690.
  Thymidine => dTMP. ATP + Thymidine <=> ADP + dTMP (R01567, EC 2.7.1.21). Catalysed by thymidine kinase: CNX70_18365, CNX70_18720.
  dTMP => Thymine. dTMP + H2O <=> Thymine + 2-Deoxy-D-ribose 1-phosphate (R12956, EC 3.2.2.10). Catalysed by pyrimidine/purine-5'-nucleotide nucleosidase: CNX70_17935.
  Thymidine <=> Thymine. Thymidine + Orthophosphate <=> Thymine + 2-Deoxy-D-ribose 1-phosphate (R01570, EC 2.4.2.2, 2.4.2.4). Catalysed by thymidine phosphorylase: deoA (CNX70_06055); purine/pyrimidine-nucleoside phosphorylase: CNX70_08950.
  dTTP => dTMP. dTTP + H2O <=> dTMP + Diphosphate (R11323, EC 3.6.1.-). Catalysed by nucleoside triphosphate pyrophosphatase: CNX70_24500.
  Adenosine <=> AMP. ATP + Adenosine <=> ADP + AMP (R00185, EC 2.7.1.20). Catalysed by adenosine kinase: CNX70_25460.
  Adenosine <=> Adenine. Adenosine + Orthophosphate <=> Adenine + alpha-D-Ribose 1-phosphate (R01561, EC 2.4.2.1). Catalysed by purine-nucleoside phosphorylase: CNX70_06035; purine-nucleoside/S-methyl-5'-thioadenosine phosphorylase / adenosine deaminase: CNX70_18095; purine/pyrimidine-nucleoside phosphorylase: CNX70_08950.
  Xanthine => Xanthosine 5'-phosphate. Xanthosine 5'-phosphate + Diphosphate <=> Xanthine + 5-Phospho-alpha-D-ribose 1-diphosphate (R02142, EC 2.4.2.8). Catalysed by hypoxanthine phosphoribosyltransferase: CNX70_01920.
  Xanthosine 5'-phosphate => Xanthosine. Xanthosine 5'-phosphate + H2O <=> Xanthosine + Orthophosphate (R02719, EC 3.1.3.5). Catalysed by 5'-nucleotidase: CNX70_05970, CNX70_18020; 5'/3'-nucleotidase: CNX70_21500.
  Xanthosine <=> Xanthine. Xanthosine + Orthophosphate <=> Xanthine + alpha-D-Ribose 1-phosphate (R02297, EC 2.4.2.1). Catalysed by purine-nucleoside phosphorylase: CNX70_06035; purine/pyrimidine-nucleoside phosphorylase: CNX70_08950.
  ATP => dATP. ATP + Formate <=> dATP + CO2 + H2O (R11634, EC 1.1.98.6). Catalysed by ribonucleoside-triphosphate reductase (formate): CNX70_11685.
  GTP => dGTP. GTP + Formate <=> dGTP + CO2 + H2O (R11633, EC 1.1.98.6). Catalysed by ribonucleoside-triphosphate reductase (formate): CNX70_11685.
  UTP => UMP. UTP + H2O <=> UMP + Diphosphate (R00662, EC 3.6.1.-). Catalysed by nucleoside triphosphate pyrophosphatase: CNX70_24500; UTP pyrophosphatase: CNX70_10435.
  UTP => dUTP. UTP + Formate <=> dUTP + CO2 + H2O (R11635, EC 1.1.98.6). Catalysed by ribonucleoside-triphosphate reductase (formate): CNX70_11685.
  CTP => CMP. CTP + H2O <=> CMP + Diphosphate (R00515, EC 3.6.1.-). Catalysed by nucleoside triphosphate pyrophosphatase: CNX70_24500.
  CTP => dCTP. CTP + Formate <=> dCTP + CO2 + H2O (R11636, EC 1.1.98.6). Catalysed by ribonucleoside-triphosphate reductase (formate): CNX70_11685.
  XTP => Xanthosine 5'-phosphate. XTP + H2O <=> Xanthosine 5'-phosphate + Diphosphate (R02720, EC 3.6.1.66). Catalysed by XTP/dITP diphosphohydrolase: rdgB (CNX70_23160).
  dIDP <=> dITP. ATP + dIDP <=> ADP + dITP (R03530, EC 2.7.4.6). Catalysed by nucleoside-diphosphate kinase: CNX70_21450.
  dITP => 2'-Deoxyinosine 5'-phosphate. dITP + H2O <=> 2'-Deoxyinosine 5'-phosphate + Diphosphate (R03531, EC 3.6.1.66). Catalysed by XTP/dITP diphosphohydrolase: rdgB.
  2'-Deoxyinosine 5'-phosphate => Deoxyinosine. 2'-Deoxyinosine 5'-phosphate + H2O <=> Deoxyinosine + Orthophosphate (R12958, EC 3.1.3.5, 3.1.3.89). Catalysed by 5'-nucleotidase: CNX70_05970, CNX70_18020; 5'/3'-nucleotidase: CNX70_21500; 5'-nucleotidase: CNX70_19690.
  Deoxyinosine <=> Hypoxanthine. Deoxyinosine + Orthophosphate <=> Hypoxanthine + 2-Deoxy-D-ribose 1-phosphate (R02748, EC 2.4.2.1). Catalysed by purine-nucleoside phosphorylase: CNX70_06035.
  IDP <=> ITP. ATP + IDP <=> ADP + ITP (R00722, EC 2.7.4.6). Catalysed by nucleoside-diphosphate kinase: CNX70_21450.
  dAMP <=> dADP. ATP + dAMP <=> ADP + dADP (R01547, EC 2.7.4.3). Catalysed by adenylate kinase: CNX70_08445.
  dAMP => Deoxyadenosine. dAMP + H2O <=> Deoxyadenosine + Orthophosphate (R02088, EC 3.1.3.5, 3.1.3.89). Catalysed by 5'-nucleotidase: CNX70_05970, CNX70_18020; 5'/3'-nucleotidase: CNX70_21500; 5'-nucleotidase: CNX70_19690.
  Deoxyadenosine => Deoxyinosine. Deoxyadenosine + H2O <=> Deoxyinosine + Ammonia (R02556, EC 3.5.4.4). Catalysed by adenosine deaminase: CNX70_05960.
  Deoxyadenosine <=> Adenine. Deoxyadenosine + Orthophosphate <=> Adenine + 2-Deoxy-D-ribose 1-phosphate (R02557, EC 2.4.2.1). Catalysed by purine-nucleoside phosphorylase: CNX70_06035.

## Modules complete in this genome
  Adenine ribonucleotide biosynthesis, IMP => ADP,ATP (M00049)
  Guanine ribonucleotide biosynthesis, IMP => GDP,GTP (M00050)
  Pyrimidine ribonucleotide biosynthesis, UMP => UDP/UTP,CDP/CTP (M00052)
  Deoxyribonucleotide biosynthesis, ADP/GDP/CDP/UDP => dATP/dGTP/dCTP/dUTP (M00053)
  Pyrimidine deoxyribonucleotide biosynthesis, UDP => dTTP (M00938)
  Guanine ribonucleotide degradation, GMP => Urate (M00959)
  Adenine ribonucleotide degradation, AMP => Urate (M00958)
